Cardiolipin Biosynthesis CL(15:0/17:0/18:2(9Z,11Z)/25:0) (SMP0204959)

Organism: Homo sapiens
Category: Metabolite Pathway / Metabolic

Summary:
Cardiolipin (CL) is an important component of the inner mitochondrial membrane where it constitutes about 20% of the total lipid composition. It is essential for the optimal function of numerous enzymes that are involved in mitochondrial energy metabolism (Wikipedia). Cardiolipin biosynthesis occurs mainly in the mitochondria, but there also exists an alternative synthesis route for CDP-diacylglycerol that takes place in the endoplasmic reticulum. This second route may supplement this pathway. All membrane-localized enzymes are coloured dark green in the image. First, dihydroxyacetone phosphate (or glycerone phosphate) from glycolysis is used by the cytosolic enzyme glycerol-3-phosphate dehydrogenase [NAD(+)] to synthesize sn-glycerol 3-phosphate. Second, the mitochondrial outer membrane enzyme glycerol-3-phosphate acyltransferase esterifies an acyl-group to the sn-1 position of sn-glycerol 3-phosphate to form 1-acyl-sn-glycerol 3-phosphate (lysophosphatidic acid or LPA). Third, the enzyme 1-acyl-sn-glycerol-3-phosphate acyltransferase converts LPA into phosphatidic acid (PA or 1,2-diacyl-sn-glycerol 3-phosphate) by esterifying an acyl-group to the sn-2 position of the glycerol backbone. PA is then transferred to the inner mitochondrial membrane to continue cardiolipin synthesis. Fourth, magnesium-dependent phosphatidate cytidylyltransferase catalyzes the conversion of PA into CDP-diacylglycerol. Fifth, CDP-diacylglycerol--glycerol-3-phosphate 3-phosphatidyltransferase synthesizes phosphatidylglycerophosphate (PGP). Sixth, phosphatidylglycerophosphatase and protein-tyrosine phosphatase dephosphorylates PGP to form phosphatidylglycerol (PG). Last, cardiolipin synthase catalyzes the synthesis of cardiolipin by transferring a phosphatidyl group from a second CDP-diacylglycerol to PG. It requires a divalent metal cation cofactor.

References:
PMID 16678169, PMID 21173190, PMID 22409430, PMID 16460752, PMID 24549054, PMID 7772607, PMID 14702039, PMID 17974005